Cardiolipin Biosynthesis CL(18:2(9Z,12Z)/20:2(11Z,14Z)/18:4(6Z,9Z,12Z,15Z)/18:2(9Z,12Z)) (SMP0657926)

Organism: Rattus norvegicus
Category: Metabolite Pathway / Metabolic

Description:
Cardiolipin (CL) is an important component of the inner mitochondrial membrane where it constitutes about 20% of the total lipid composition. It is essential for the optimal function of numerous enzymes that are involved in mitochondrial energy metabolism (Wikipedia). Cardiolipin biosynthesis occurs mainly in the mitochondria, but there also exists an alternative synthesis route for CDP-diacylglycerol that takes place in the endoplasmic reticulum. This second route may supplement this pathway. All membrane-localized enzymes are coloured dark green in the image. First, dihydroxyacetone phosphate (or glycerone phosphate) from glycolysis is used by the cytosolic enzyme glycerol-3-phosphate dehydrogenase [NAD(+)] to synthesize sn-glycerol 3-phosphate. Second, the mitochondrial outer membrane enzyme glycerol-3-phosphate acyltransferase esterifies an acyl-group to the sn-1 position of sn-glycerol 3-phosphate to form 1-acyl-sn-glycerol 3-phosphate (lysophosphatidic acid or LPA). Third, the enzyme 1-acyl-sn-glycerol-3-phosphate acyltransferase converts LPA into phosphatidic acid (PA or 1,2-diacyl-sn-glycerol 3-phosphate) by esterifying an acyl-group to the sn-2 position of the glycerol backbone. PA is then transferred to the inner mitochondrial membrane to continue cardiolipin synthesis. Fourth, magnesium-dependent phosphatidate cytidylyltransferase catalyzes the conversion of PA into CDP-diacylglycerol. Fifth, CDP-diacylglycerol--glycerol-3-phosphate 3-phosphatidyltransferase synthesizes phosphatidylglycerophosphate (PGP). Sixth, phosphatidylglycerophosphatase and protein-tyrosine phosphatase dephosphorylates PGP to form phosphatidylglycerol (PG). Last, cardiolipin synthase catalyzes the synthesis of cardiolipin by transferring a phosphatidyl group from a second CDP-diacylglycerol to PG. It requires a divalent metal cation cofactor.

References:
PMID 15057822, PMID 22673903, PMID 15489334, PMID 15632090